sucrose degradation I (sucrose phosphotransferase) in an organism or community that the file does not name
Subsystem of C_acetobutylicum (DriesClose/Validation-PaRMMoSaHN), a genome-scale metabolic model of an organism or community that the file does not name. It holds 3 reactions and 1 gene.

1. ATP:D-fructose 6-phosphotransferase (rxn00547_c0), EC 2.7.1.4
   ATP + D-Fructose → H+ + ADP + D-fructose-6-phosphate  (cytosol)
   Genes: BCPNCO_02355

2. ATP:D-fructose 6-phosphotransferase (rxn15081_c0), EC 2.7.1.4
   ATP + D-Fructose → H+ + ADP + 6-O-phosphonato-beta-D-fructofuranose  (cytosol)
   Genes: BCPNCO_02355

3. ATP:D-fructose 6-phosphotransferase (rxn15435_c0), EC 2.7.1.4
   ATP + FRUCTOSE → H+ + ADP + 6-O-phosphonato-beta-D-fructofuranose  (cytosol)
   Genes: BCPNCO_02355